# Lipoic acid metabolism - Mannheimia haemolytica USDA-ARS-USMARC-185
KEGG pathway mht00785
Organism: Mannheimia haemolytica USDA-ARS-USMARC-185 (Prokaryotes > Bacteria > other Gammaproteobacteria > Mannheimia)
The steps and any description are KEGG's general ones. This genome's genes are matched to them by orthology.
Only part of this genome's gene assignments is listed here.
Class: Metabolism > Metabolism of cofactors and vitamins

## Pyruvate oxidation, pyruvate => acetyl-CoA (module M00307, complete in this genome)
1) Pyruvate + Thiamin diphosphate => 2-(alpha-Hydroxyethyl)thiamine diphosphate. Pyruvate + Thiamin diphosphate <=> 2-(alpha-Hydroxyethyl)thiamine diphosphate + CO2 (R00014, EC 1.2.4.1). Catalysed by pyruvate dehydrogenase E1 component: aceE (D648_11580).
2) 2-(alpha-Hydroxyethyl)thiamine diphosphate + Enzyme N6-(lipoyl)lysine <=> [Dihydrolipoyllysine-residue acetyltransferase] S-acetyldihydrolipoyllysine + Thiamin diphosphate (R03270, EC 1.2.4.1). Catalysed by pyruvate dehydrogenase E1 component: aceE.
3) [Dihydrolipoyllysine-residue acetyltransferase] S-acetyldihydrolipoyllysine => Acetyl-CoA + Enzyme N6-(dihydrolipoyl)lysine. Acetyl-CoA + Enzyme N6-(dihydrolipoyl)lysine <=> CoA + [Dihydrolipoyllysine-residue acetyltransferase] S-acetyldihydrolipoyllysine (R02569, EC 2.3.1.12). Catalysed by pyruvate dehydrogenase E2 component (dihydrolipoyllysine-residue acetyltransferase): aceF (D648_11590).
  Alternative to steps 1-3: Pyruvate => Acetyl-CoA. Pyruvate + CoA + NAD+ <=> Acetyl-CoA + CO2 + NADH + H+ (R00209, EC 1.2.1.104). Catalysed by pyruvate dehydrogenase E1 component: aceE; dihydrolipoyl dehydrogenase: lpdA (D648_11600); pyruvate dehydrogenase E2 component (dihydrolipoyllysine-residue acetyltransferase): aceF.
4) Enzyme N6-(dihydrolipoyl)lysine <=> Enzyme N6-(lipoyl)lysine. Enzyme N6-(dihydrolipoyl)lysine + NAD+ <=> Enzyme N6-(lipoyl)lysine + NADH + H+ (R07618, EC 1.8.1.4). Catalysed by dihydrolipoyl dehydrogenase: lpdA.

## Lipoic acid biosynthesis, plants and bacteria, octanoyl-ACP => dihydrolipoyl-E2/H (module M00881, complete in this genome)
1) Octanoyl-[acp] => [Lipoyl-carrier protein E2]-N6-octanoyl-L-lysine. Octanoyl-[acp] + Lipoyl-carrier protein E2 <=> [Lipoyl-carrier protein E2]-N6-octanoyl-L-lysine + Acyl-carrier protein (R12427, EC 2.3.1.181). Catalysed by lipoyl(octanoyl) transferase: D648_24930.
2) [Lipoyl-carrier protein E2]-N6-octanoyl-L-lysine => Enzyme N6-(dihydrolipoyl)lysine. [Lipoyl-carrier protein E2]-N6-octanoyl-L-lysine + [Fe-S] cluster scaffold protein carrying a [4Fe-4S]2+ cluster + 2 S-Adenosyl-L-methionine + 2 Reduced [2Fe-2S] ferredoxin + 8 H+ <=> Enzyme N6-(dihydrolipoyl)lysine + [Fe-S] cluster scaffold protein + 2 Hydrogen sulfide + 4 Fe2+ + 2 L-Methionine + 2 5'-Deoxyadenosine + 2 Oxidized [2Fe-2S] ferredoxin (R12423, EC 2.8.1.8). Catalysed by lipoyl synthase: lipA (D648_24920).
3) From the substrate of step 1: Octanoyl-[acp] => [Glycine cleavage system H]-N6-octanoyl-L-lysine. Octanoyl-[acp] + Glycine cleavage system H <=> [Glycine cleavage system H]-N6-octanoyl-L-lysine + Acyl-carrier protein (R12428, EC 2.3.1.181). Catalysed by lipoyl(octanoyl) transferase: D648_24930.
4) [Glycine cleavage system H]-N6-octanoyl-L-lysine => Dihydrolipoylprotein. [Glycine cleavage system H]-N6-octanoyl-L-lysine + [Fe-S] cluster scaffold protein carrying a [4Fe-4S]2+ cluster + 2 S-Adenosyl-L-methionine + 2 Reduced [2Fe-2S] ferredoxin + 8 H+ <=> Dihydrolipoylprotein + [Fe-S] cluster scaffold protein + 2 Hydrogen sulfide + 4 Fe2+ + 2 L-Methionine + 2 5'-Deoxyadenosine + 2 Oxidized [2Fe-2S] ferredoxin (R12424, EC 2.8.1.8). Catalysed by lipoyl synthase: lipA.

## Further reactions
  Dihydrolipoylprotein <=> Lipoylprotein. Dihydrolipoylprotein + NAD+ <=> Lipoylprotein + NADH + H+ (R03815, EC 1.8.1.4). Catalysed by dihydrolipoyl dehydrogenase: lpdA.
  2-Oxoglutarate + Thiamin diphosphate => 3-Carboxy-1-hydroxypropyl-ThPP. 2-Oxoglutarate + Thiamin diphosphate <=> 3-Carboxy-1-hydroxypropyl-ThPP + CO2 (R00621, EC 1.2.4.2). Catalysed by 2-oxoglutarate dehydrogenase E1 component: sucA (D648_14820).
  3-Carboxy-1-hydroxypropyl-ThPP + Enzyme N6-(lipoyl)lysine <=> [Dihydrolipoyllysine-residue succinyltransferase] S-succinyldihydrolipoyllysine + Thiamin diphosphate (R03316, EC 1.2.4.2). Catalysed by 2-oxoglutarate dehydrogenase E1 component: sucA.
  [Dihydrolipoyllysine-residue succinyltransferase] S-glutaryldihydrolipoyllysine => Enzyme N6-(dihydrolipoyl)lysine + Glutaryl-CoA. Glutaryl-CoA + Enzyme N6-(dihydrolipoyl)lysine <=> CoA + [Dihydrolipoyllysine-residue succinyltransferase] S-glutaryldihydrolipoyllysine (R02571, EC 2.3.1.61). Catalysed by 2-oxoglutarate dehydrogenase E2 component (dihydrolipoamide succinyltransferase): D648_14830.
  [Dihydrolipoyllysine-residue succinyltransferase] S-succinyldihydrolipoyllysine => Succinyl-CoA + Enzyme N6-(dihydrolipoyl)lysine. Succinyl-CoA + Enzyme N6-(dihydrolipoyl)lysine <=> CoA + [Dihydrolipoyllysine-residue succinyltransferase] S-succinyldihydrolipoyllysine (R02570, EC 2.3.1.61). Catalysed by 2-oxoglutarate dehydrogenase E2 component (dihydrolipoamide succinyltransferase): D648_14830.

## Modules complete in this genome
  Pyruvate oxidation, pyruvate => acetyl-CoA (M00307)
  Lipoic acid biosynthesis, plants and bacteria, octanoyl-ACP => dihydrolipoyl-E2/H (M00881)
